# Cardiolipin Biosynthesis CL(10:0/11:0/18:0/a-21:0) (SMP0176068, PW177760)

Organism: Homo sapiens
Category: Metabolite Pathway / Metabolic

## Summary
Cardiolipin (CL) is an important component of the inner mitochondrial membrane where it constitutes about 20% of the total lipid composition. It is essential for the optimal function of numerous enzymes that are involved in mitochondrial energy metabolism (Wikipedia). Cardiolipin biosynthesis occurs mainly in the mitochondria, but there also exists an alternative synthesis route for CDP-diacylglycerol that takes place in the endoplasmic reticulum. This second route may supplement this pathway. All membrane-localized enzymes are coloured dark green in the image. First, dihydroxyacetone phosphate (or glycerone phosphate) from glycolysis is used by the cytosolic enzyme glycerol-3-phosphate dehydrogenase [NAD(+)] to synthesize sn-glycerol 3-phosphate. Second, the mitochondrial outer membrane enzyme glycerol-3-phosphate acyltransferase esterifies an acyl-group to the sn-1 position of sn-glycerol 3-phosphate to form 1-acyl-sn-glycerol 3-phosphate (lysophosphatidic acid or LPA). Third, the enzyme 1-acyl-sn-glycerol-3-phosphate acyltransferase converts LPA into phosphatidic acid (PA or 1,2-diacyl-sn-glycerol 3-phosphate) by esterifying an acyl-group to the sn-2 position of the glycerol backbone. PA is then transferred to the inner mitochondrial membrane to continue cardiolipin synthesis. Fourth, magnesium-dependent phosphatidate cytidylyltransferase catalyzes the conversion of PA into CDP-diacylglycerol. Fifth, CDP-diacylglycerol--glycerol-3-phosphate 3-phosphatidyltransferase synthesizes phosphatidylglycerophosphate (PGP). Sixth, phosphatidylglycerophosphatase and protein-tyrosine phosphatase dephosphorylates PGP to form phosphatidylglycerol (PG). Last, cardiolipin synthase catalyzes the synthesis of cardiolipin by transferring a phosphatidyl group from a second CDP-diacylglycerol to PG. It requires a divalent metal cation cofactor.

## References
PMID 16678169, PMID 21173190, PMID 22409430, PMID 16460752, PMID 24549054, PMID 7772607, PMID 14702039, PMID 17974005